Nicotinate and nicotinamide metabolism in Dialister pneumosintes (metagenomic species pangenome msp_1193)
Subsystem of Gut microbiome atlas model msp_1193, a genome-scale metabolic model of Dialister pneumosintes (metagenomic species pangenome msp_1193). It holds 11 reactions.
The model file names no subsystems; reactions are grouped by the subsystem or pathway that their identifiers have in BiGG, VMH, KEGG or MetaCyc, so a group may be only a fragment of its pathway.

1. ATP:NAD+ 2'-phosphotransferase (rxn00077), EC 2.7.1.23
   ATP + NAD -> NADP + ADP  (cytosol)

2. ATP:nicotinamide-nucleotide adenylyltransferase (rxn00105), EC 2.7.7.1, 2.7.7.18
   ATP + Nicotinamide ribonucleotide <-> NAD + PPi  (cytosol)

3. L-aspartate oxidase (rxn00338), EC 1.4.3.16
   O2 + L-Aspartate -> H2O2 + H+ + Iminoaspartate  (cytosol)

4. Nicotinamide-D-ribonucleotide amidohydrolase (rxn01669), EC 3.5.1.42
   H2O + Nicotinamide ribonucleotide -> NH3 + Nicotinate ribonucleotide  (cytosol)

5. Nicotinate D-ribonucleotide:pyrophosphate phosphoribosyltransferase (rxn01265), EC 2.4.2.11
   PPi + Nicotinate ribonucleotide <-> H+ + PRPP + Niacin  (cytosol)

6. ATP:nicotinamide-nucleotide adenylyltransferase (rxn02155), EC 2.7.7.1, 2.7.7.18
   ATP + Nicotinate ribonucleotide <-> PPi + Deamido-NAD  (cytosol)

7. Deamido-NAD+:L-glutamine amido-ligase (AMP-forming) (rxn00190), EC 6.3.5.1
   H2O + ATP + L-Glutamine + Deamido-NAD -> NAD + PPi + AMP + L-Glutamate  (cytosol)

8. Nicotinate D-ribonucleotide phosphohydrolase (rxn02400), EC 3.1.3.5
   H2O + Nicotinate ribonucleotide -> Phosphate + H+ + Nicotinate D-ribonucleoside  (cytosol)

9. Nicotinamide ribonucleotide phosphohydrolase (rxn01670), EC 3.1.3.5
   H2O + Nicotinamide ribonucleotide -> Phosphate + H+ + N-Ribosylnicotinamide  (cytosol)

10. N-Ribosylnicotinamide ribohydrolase (rxn00942), EC 3.2.2.1
   H2O + N-Ribosylnicotinamide -> H+ + D-Ribose + Nicotinamide  (cytosol)

11. Nicotinamide amidohydrolase (rxn00938), EC 3.5.1.19
   H2O + Nicotinamide -> NH3 + Niacin  (cytosol)